. (ModelSEED/MicrobiomeNotebooks): Reactions with no subsystem (part 2 of 2)
Organism: Parabacteroides johnsonii DSM 18315
305 reactions and 245 genes.

- NADH + H+ + 14-methyl-trans-pentadec-2-enoyl-ACP → NAD + 14-methyl-pentadecanoyl-ACP in the cytosol. 14-methyl-trans-pentadec-2-enoyl-ACP:NAD+ oxidoreductase (A-specific) (EC 1.3.1.0), encoded by HENFFC_14730.
- NADPH + H+ + 4-methyl-3-oxo-pentanoyl-ACP ⇌ NADP + 4-methyl-3-hydroxy-pentanoyl-ACP in the cytosol. 4-methyl-3-oxo-pentanoyl-ACP:NADP+ oxidoreductase (EC 1.1.1.0), encoded by HENFFC_09935.
- NADH + H+ + 13-methyl-trans-tetra-dec-2-enoyl-ACP → NAD + 13-methyl-tetra-decanoyl-ACP in the cytosol. 13-methyl-trans-tetra-dec-2-enoyl-ACP:NAD+ oxidoreductase (A-specific) (EC 1.3.1.0), encoded by HENFFC_14730.
- NADPH + H+ + 10-methyl-3-oxo-undecanoyl-ACP ⇌ NADP + 10-methyl-3-hydroxy-undecanoyl-ACP in the cytosol. 10-methyl-3-oxo-undecanoyl-ACP:NADP+ oxidoreductase (EC 1.1.1.0), encoded by HENFFC_09935.
- NADPH + H+ + 5-methyl-3-oxo-hexanoyl-ACP ⇌ NADP + 5-methyl-3-hydroxy-hexanoyl-ACP in the cytosol. 5-methyl-3-oxo-hexanoyl-ACP:NADP+ oxidoreductase (EC 1.1.1.0), encoded by HENFFC_09935.
- 5-methyl-3-hydroxy-hexanoyl-ACP ⇌ H2O + 5-methyl-trans-hex-2-enoyl-ACP in the cytosol. 5-methyl-3-hydroxy-hexanoyl-ACP hydro-lyase (EC 4.2.1.0), encoded by HENFFC_01770.
- NADH + H+ + 5-methyl-trans-hex-2-enoyl-ACP → NAD + 5-methyl-hexanoyl-ACP in the cytosol. 5-methyl-trans-hex-2-enoyl-ACP:NAD+ oxidoreductase (A-specific) (EC 1.3.1.0), encoded by HENFFC_14730.
- 24 CDPglycerol + Diglucosyl-1,2 diisoheptadecanoylglycerol ⇌ 24 CMP + 24 H+ + Isoheptadecanoyllipoteichoic acid (n=24), linked, unsubstituted in the cytosol. isoheptadecanoyl-lipoteichoic acid synthesis (n=24), linked, unsubstituted (EC 2.7.8.12), encoded by HENFFC_02755.
- ATP + NH3 + Undecaprenyl-diphospho-N-acetylmuramoyl-(N-acetylglucosamine)-L-alanyl-D-glutamyl-L-lysyl-D-alanyl-D-alanine → ADP + Phosphate + H+ + Undecaprenyl-diphospho-N-acetylmuramoyl-(N-acetylglucosamine)-L-alanyl-D-glutaminyl-L-lysyl-D-alanyl-D-alanine in the cytosol. Undecaprenyl-diphospho-N-acetylmuramoyl-(N-acetylglucosamine)- (EC 6.3.1.2), encoded by HENFFC_11155.
- Inositol 1-phosphate ⇌ D-glucose-6-phosphate in the cytosol. myo-Inositol-1-phosphate synthase, encoded by HENFFC_03560.
- NADH + H+ + 10-methyl-trans-undec-2-enoyl-ACP → NAD + 10-methyl-undecanoyl-ACP in the cytosol. 10-methyl-trans-undec-2-enoyl-ACP:NAD+ oxidoreductase (A-specific) (EC 1.3.1.0), encoded by HENFFC_14730.
- NADH + H+ + 6-methyl-trans-hept-2-enoyl-ACP → NAD + 6-methyl-heptanoyl-ACP in the cytosol. 6-methyl-trans-hept-2-enoyl-ACP:NAD+ oxidoreductase (A-specific) (EC 1.3.1.0), encoded by HENFFC_14730.
- 24 CDPglycerol + Diglucosyl-1,2 distearoylglycerol ⇌ 24 CMP + 24 H+ + Stearoyllipoteichoic acid (n=24), linked, unsubstituted in the cytosol. stearoyl-lipoteichoic acid synthesis (n=24), linked, unsubstituted (EC 2.7.8.12), encoded by HENFFC_02755.
- 24 UDP-N-acetylglucosamine + Stearoyllipoteichoic acid (n=24), linked, unsubstituted ⇌ 24 UDP + Stearoyllipoteichoic acid (n=24), linked, N-acetyl-D-glucosamine in the cytosol. stearoyl-lipoteichoic acid synthesis (n=24), linked, N-acetylglucosamine substituted (EC 2.7.8.-), encoded by HENFFC_05730 or HENFFC_09710.
- H+ + dATP + GMP ⇌ GDP + dADP in the cytosol. guanylate kinase (GMP:dATP), encoded by HENFFC_09240.
- (R)-3-hydroxy-cis-dodec-5-enoyl-[acyl-carrier protein] ⇌ H2O + trans-3-cis-5-dodecenoyl-[acyl-carrier protein] in the cytosol. 3-hydroxyacyl-[acyl-carrier-protein] dehydratase (n-C12:1) (EC 4.2.1.61), encoded by HENFFC_01770.
- CTP + 1,2-dioctadecanoyl-sn-glycerol 3-phosphate → PPi + H+ + CDP-1,2-dioctadecanoylglycerol in the cytosol. CDP-diacylglycerol synthetase (n-C18:0) (EC 2.7.7.41), encoded by HENFFC_09445.
- H2O + two linked disacharide pentapeptide and tetrapeptide murein units (uncrosslinked, middle of chain) ⇌ D-Alanine + two linked disacharide tetrapeptide murein units (uncrosslinked, middle of chain) in the cytosol. murein D,D-carboxypeptidase (murein5p4p) (periplasm) (EC 3.4.16.4), encoded by HENFFC_17020.
- H2O + two disacharide linked murein units, pentapeptide crosslinked tetrapeptide (A2pm->D-ala) (middle of chain) ⇌ D-Alanine + two disacharide linked murein units, tetrapeptide corsslinked tetrapeptide (A2pm->D-ala) (middle of chain) in the cytosol. murein D,D-carboxypeptidase (murein5px4p) (periplasm) (EC 3.4.16.4), encoded by HENFFC_17020.
- H2O + two disacharide linked murein units, tetrapeptide corsslinked tetrapeptide (A2pm->D-ala) (middle of chain) ⇌ two linked disacharide tetrapeptide murein units (uncrosslinked, middle of chain) in the cytosol. murein D,D-endopeptidase (murein4px4p) (periplasm), encoded by HENFFC_17020.
- 2 H2O + Arabinan → 3 L-Arabinose in the cytosol. alpha-N-arabinofuranosidase (EC 3.2.1.55), encoded by HENFFC_08500.
- CTP + 1,2-didodecanoyl-sn-glycerol 3-phosphate → PPi + H+ + CDP-1,2-didodecanoylglycerol in the cytosol. CDP-diacylglycerol synthetase (n-C12:0) (EC 2.7.7.41), encoded by HENFFC_09445.
- NADPH + H+ + 7-methyl-3-oxo-octanoyl-ACP ⇌ NADP + 7-methyl-3-hydroxy-octanoyl-ACP in the cytosol. 7-methyl-3-oxo-octanoyl-ACP:NADP+ oxidoreductase (EC 1.1.1.0), encoded by HENFFC_09935.
- 7-methyl-3-hydroxy-octanoyl-ACP ⇌ H2O + 7-methyl-trans-oct-2-enoyl-ACP in the cytosol. 7-methyl-3-hydroxy-octanoyl-ACP hydro-lyase (EC 4.2.1.0), encoded by HENFFC_01770.
- NADH + H+ + 7-methyl-trans-oct-2-enoyl-ACP → NAD + 7-methyl-octanoyl-ACP in the cytosol. 7-methyl-trans-oct-2-enoyl-ACP:NAD+ oxidoreductase (A-specific) (EC 1.3.1.0), encoded by HENFFC_14730.
- H2O + NAD + Aminoacetaldehyde → NADH + Glycine + 2 H+ in the cytosol. aldehyde dehydrogenase (aminoacetaldehyde, NAD), encoded by HENFFC_06465.
- H2O + Ala-Leu → L-Alanine + L-Leucine in the cytosol. aminopeptidase (EC 3.4.13.18), encoded by HENFFC_11445 or HENFFC_13250 or HENFFC_06545.
- 24 CDPglycerol + Diglucosyl-1,2 diisotetradecanoylglycerol ⇌ 24 CMP + 24 H+ + Isotetradecanoyllipoteichoic acid (n=24), linked, unsubstituted in the cytosol. isotetradecanoyl-lipoteichoic acid synthesis (n=24), linked, unsubstituted (EC 2.7.8.12), encoded by HENFFC_02755.
- 24 UDP-N-acetylglucosamine + Isotetradecanoyllipoteichoic acid (n=24), linked, unsubstituted ⇌ 24 UDP + Isotetradecanoyllipoteichoic acid (n=24), linked, N-acetyl-D-glucosamine in the cytosol. isotetradecanoyl-lipoteichoic acid synthesis (n=24), linked, N-acetylglucosamine substituted (EC 2.7.8.-), encoded by HENFFC_05730 or HENFFC_09710.
- ATP + CoA + fa12 → PPi + AMP + fa12coa in the cytosol. FACOAL170(anteiso) (EC 6.2.1.3), encoded by HENFFC_00075 or HENFFC_06015 or HENFFC_06885 or HENFFC_17205 or HENFFC_17395.
- NADPH + H+ + 14-methyl-3-oxo-pentadecanoyl-ACP ⇌ NADP + 14-methyl-3-hydroxy-pentadecanoyl-ACP in the cytosol. 14-methyl-3-oxo-pentadecanoyl-ACP:NADP+ oxidoreductase (EC 1.1.1.0), encoded by HENFFC_09935.
- ATP + Phosphate ⇌ ADP + PPi in the cytosol. polyphosphate kinase (EC 2.7.4.1), encoded by HENFFC_13130.
- NADP + GDP-L-rhamnose ⇌ NADPH + H+ + GDP-4-oxo-L-rhamnose in the cytosol. dTDP-6-deoxy-L-mannose:NADP+ 4-oxidoreductase (EC 1.1.1.133), encoded by HENFFC_13815 or HENFFC_14875.
- NADPH + H+ + 6-methyl-3-oxo-octanoyl-ACP ⇌ NADP + 6-methyl-3-hydroxy-octanoyl-ACP in the cytosol. 6-methyl-3-oxo-octanoyl-ACP:NADP+ oxidoreductase (EC 1.1.1.0), encoded by HENFFC_09935.
- H2O + Phosphatidylglycerophosphate dioctadecanoyl → Phosphate + H+ + Phosphatidylglycerol dioctadecanoyl in the cytosol. phosphatidylglycerol phosphate phosphatase (n-C18:0) (EC 3.1.3.27), encoded by HENFFC_03555.
- H2O + NAD + Glyoxalate ⇌ NADH + 2 H+ + Oxalate in the cytosol. aldehyde dehydrogenase (glyoxylate, NAD), encoded by HENFFC_06465.
- H2O + Phosphatidylglycerophosphate ditetradec-7-enoyl → Phosphate + H+ + Phosphatidylglycerol ditetradec-7-enoyl in the cytosol. phosphatidylglycerol phosphate phosphatase (n-C14:1) (EC 3.1.3.27), encoded by HENFFC_03555.
- H2O + Diisoheptadecanoylphosphatidylglycerophosphate → Phosphate + H+ + Diisoheptadecanoylphosphatidylglycerol in the cytosol. isoheptadecanoyl-Phosphatidylglycerophosphate phosphohydrolase (EC 3.1.3.27), encoded by HENFFC_03555.
- CTP + 1,2-dihexadec-9-enoyl-sn-glycerol 3-phosphate → PPi + H+ + CDP-1,2-dihexadec-9-enoylglycerol in the cytosol. CDP-diacylglycerol synthetase (n-C16:1) (EC 2.7.7.41), encoded by HENFFC_09445.
- CTP + 1,2-dianteisopentadecanoyl-sn-glycerol 3-phosphate → PPi + H+ + CDP-1,2-dianteisopentadecanoylglycerol in the cytosol. anteisopentadecanoyl-phosphatidate cytidylyltransferase (EC 2.7.7.41), encoded by HENFFC_09445.
- NADPH + H+ + 12-methyl-3-oxo-tetra-decanoyl-ACP ⇌ NADP + 12-methyl-3-hydroxy-tetra-decanoyl-ACP in the cytosol. 12-methyl-3-oxo-tetra-decanoyl-ACP:NADP+ oxidoreductase (EC 1.1.1.0), encoded by HENFFC_09935.
- H2O + 2-Acyl-sn-glycero-3-phosphoglycerol tetradec-7-enoyl → H+ + Glycerophosphoglycerol + tetradecenoate in the cytosol. Lysophospholipase L2 (2-acylglycerophosphoglycerol, n-C14:1) (EC 3.1.1.5), encoded by HENFFC_08830 or HENFFC_19810.
- NADPH + H+ + 14-methyl-3-oxo-hexa-decanoyl-ACP ⇌ NADP + 14-methyl-3-hydroxy-hexa-decanoyl-ACP in the cytosol. 14-methyl-3-oxo-hexa-decanoyl-ACP:NADP+ oxidoreductase (EC 1.1.1.0), encoded by HENFFC_09935.
- 14-methyl-3-hydroxy-hexa-decanoyl-ACP ⇌ H2O + 14-methyl-trans-hexa-dec-2-enoyl-ACP in the cytosol. 14-methyl-3-hydroxy-hexa-decanoyl-ACP hydro-lyase (EC 4.2.1.0), encoded by HENFFC_01770.
- NADH + H+ + 14-methyl-trans-hexa-dec-2-enoyl-ACP → NAD + 14-methyl-hexa-decanoyl-ACP in the cytosol. 14-methyl-trans-hexa-dec-2-enoyl-ACP:NAD+ oxidoreductase (A-specific) (EC 1.3.1.0), encoded by HENFFC_14730.
- H2O + Adenosine 3-5-bisphosphate → Phosphate + AMP in the cytosol. Adenosine 3',5'-bisphosphate 3'-phosphohydrolase (EC 3.1.3.7), encoded by HENFFC_05860 or HENFFC_03970.
- NADH + H2O2 + H+ → 2 H2O + NAD in the cytosol. NADH:hydrogen-peroxide oxidoreductase (EC 1.11.1.1), encoded by HENFFC_13845 and HENFFC_13850 and HENFFC_13845.
- ATP + 1-Deoxy-D-xylulose → ADP + H+ + 1-deoxy-D-xylulose5-phosphate in the cytosol. 1-Deoxy-D-xylulose kinase (EC 2.7.1.-), encoded by HENFFC_03450.
- H2O + 1,3-Bisphospho-D-glycerate → Phosphate + H+ + 3-Phosphoglycerate in the cytosol. 3-Phospho-D-glyceroyl phosphate phosphohydrolase (EC 3.6.1.7), encoded by HENFFC_06335.
- NADPH + H+ + 11-methyl-3-oxo-dodecanoyl-ACP ⇌ NADP + 11-methyl-3-hydroxy-dodecanoyl-ACP in the cytosol. 11-methyl-3-oxo-dodecanoyl-ACP:NADP+ oxidoreductase (EC 1.1.1.0), encoded by HENFFC_09935.
- 11-methyl-3-hydroxy-dodecanoyl-ACP ⇌ H2O + 11-methyl-trans-dodec-2-enoyl-ACP in the cytosol. 11-methyl-3-hydroxy-dodecanoyl-ACP hydro-lyase (EC 4.2.1.0), encoded by HENFFC_01770.
- NADH + H+ + 11-methyl-trans-dodec-2-enoyl-ACP → NAD + 11-methyl-dodecanoyl-ACP in the cytosol. 11-methyl-trans-dodec-2-enoyl-ACP:NAD+ oxidoreductase (A-specific) (EC 1.3.1.0), encoded by HENFFC_14730.
- NADPH + H+ + 15-methyl-3-oxo-hexa-decanoyl-ACP ⇌ NADP + 15-methyl-3-hydroxy-hexa-decanoyl-ACP in the cytosol. 15-methyl-3-oxo-hexa-decanoyl-ACP:NADP+ oxidoreductase (EC 1.1.1.0), encoded by HENFFC_09935.
- 15-methyl-3-hydroxy-hexa-decanoyl-ACP ⇌ H2O + 15-methyl-trans-hexa-dec-2-enoyl-ACP in the cytosol. 15-methyl-3-hydroxy-hexa-decanoyl-ACP hydro-lyase (EC 4.2.1.0), encoded by HENFFC_01770.
- NADH + H+ + 15-methyl-trans-hexa-dec-2-enoyl-ACP → NAD + 15-methyl-hexa-decanoyl-ACP in the cytosol. 15-methyl-trans-hexa-dec-2-enoyl-ACP:NAD+ oxidoreductase (A-specific) (EC 1.3.1.0), encoded by HENFFC_14730.
- H+ + Octadecenoyl-ACP + 1-octadec-11-enoyl-sn-glycerol 3-phosphate → ACP + 1,2-dioctadec-11-enoyl-sn-glycerol 3-phosphate in the cytosol. 1-octadec-7-enoyl-sn-glycerol 3-phosphate O-acyltransferase (n-C18:1) (EC 2.3.1.51), encoded by HENFFC_19800.
- CTP + 1,2-dioctadec-11-enoyl-sn-glycerol 3-phosphate → PPi + H+ + CDP-1,2-dioctadec-11-enoylglycerol in the cytosol. CDP-diacylglycerol synthetase (n-C18:1) (EC 2.7.7.41), encoded by HENFFC_09445.
- H2O + Dianteisopentadecanoylphosphatidylglycerophosphate → Phosphate + H+ + Dianteisopentadecanoylphosphatidylglycerol in the cytosol. anteisopentadecanoyl-Phosphatidylglycerophosphate phosphohydrolase (EC 3.1.3.27), encoded by HENFFC_03555.
- CTP + 1,2-dianteisoheptadecanoyl-sn-glycerol 3-phosphate → PPi + H+ + CDP-1,2-dianteisoheptadecanoylglycerol in the cytosol. anteisoheptadecanoyl-phosphatidate cytidylyltransferase (EC 2.7.7.41), encoded by HENFFC_09445.
- R-3-Hydroxyoctadecanoyl-acyl-carrierprotein- ⇌ H2O + trans-octadec-2-enoyl-[acyl-carrier protein] in the cytosol. 3-hydroxyacyl-[acyl-carrier-protein] dehydratase (n-C18:0) (EC 4.2.1.61), encoded by HENFFC_01770.
- NADH + H+ + trans-octadec-2-enoyl-[acyl-carrier protein] ⇌ NAD + Octadecanoyl-ACP in the cytosol. enoyl-[acyl-carrier-protein] reductase (NADH) (n-C18:0) (EC 1.3.1.9), encoded by HENFFC_14730.
- H2O + Dianteisoheptadecanoylphosphatidylglycerophosphate → Phosphate + H+ + Dianteisoheptadecanoylphosphatidylglycerol in the cytosol. anteisoheptadecanoyl-Phosphatidylglycerophosphate phosphohydrolase (EC 3.1.3.27), encoded by HENFFC_03555.
- 45 UDPglucuronate + 45 UDP-N-acetyl-D-galactosamine ⇌ 45 UDP + 45 UMP + teichuronic acid (GlcA + GalNac, 45 repeating unit) in the cytosol. teichuronic acid (n=45), unlinked, GalNAc-GlcA repeated, encoded by HENFFC_06985.
- N-Acetyl-D-glucosamine1-phosphate + 2 H+ + UMP → H2O + UDP-N-acetylglucosamine in the cytosol. UDP-N-acetyl-D-glucosamine pyrophosphohydrolase (periplasm) (EC 3.6.1.45), no gene assigned.
- 24 UDP-N-acetylglucosamine + Palmitoyllipoteichoic acid (n=24), linked, unsubstituted ⇌ 24 UDP + Palmitoyllipoteichoic acid (n=24), linked, N-acetyl-D-glucosamine in the cytosol. palmitoyl-lipoteichoic acid synthesis (n=24), linked, N-acetylglucosamine substituted (EC 2.7.8.-), encoded by HENFFC_05730 or HENFFC_09710.
- 24 UDP-N-acetylglucosamine + Anteisopentadecanoyllipoteichoic acid (n=24), linked, unsubstituted ⇌ 24 UDP + Anteisopentadecanoyllipoteichoic acid (n=24), linked, N-acetyl-D-glucosamine in the cytosol. anteisopentadecanoyl-lipoteichoic acid synthesis (n=24), linked, N-acetylglucosamine substituted (EC 2.7.8.-), encoded by HENFFC_05730 or HENFFC_09710.
- 24 UDP-N-acetylglucosamine + Isopentadecanoyllipoteichoic acid (n=24), linked, unsubstituted ⇌ 24 UDP + Isopentadecanoyllipoteichoic acid (n=24), linked, N-acetyl-D-glucosamine in the cytosol. isopentadecanoyl-lipoteichoic acid synthesis (n=24), linked, N-acetylglucosamine substituted (EC 2.7.8.-), encoded by HENFFC_05730 or HENFFC_09710.
- 24 UDP-N-acetylglucosamine + Myristoyllipoteichoic acid (n=24), linked, unsubstituted ⇌ 24 UDP + Myristoyllipoteichoic acid (n=24), linked, N-acetyl-D-glucosamine in the cytosol. myristoyl-lipoteichoic acid synthesis (n=24), linked, N-acetylglucosamine substituted (EC 2.7.8.-), encoded by HENFFC_05730 or HENFFC_09710.
- ALCTT ⇌ 2-Oxo-3-hydroxyisovalerate in the cytosol. 2-Acetolactate methylmutase (EC 5.4.99.3), encoded by HENFFC_03920 or HENFFC_13045.
- H2O + Phosphatidylglycerophosphate ditetradecanoyl → Phosphate + H+ + Phosphatidylglycerol ditetradecanoyl in the cytosol. phosphatidylglycerol phosphate phosphatase (n-C14:0) (EC 3.1.3.27), encoded by HENFFC_03555.
- hexadecanoyl-acp + Malonyl-acyl-carrierprotein- → CO2 + ACP + 3-Oxooctodecanoyl-ACP in the cytosol. 3-Oxooctodecanoyl-ACP:malonyl-[acyl-carrier-protein] C-acyltransferase (decarboxylating) (EC 2.3.1.0), encoded by HENFFC_16740.
- NADPH + H+ + 3-Oxooctodecanoyl-ACP ⇌ NADP + 3-Hydroxyoctodecanoyl-ACP in the cytosol. 3-Hydroxyoctodecanoyl-ACP:NADP+ oxidoreductase (EC 1.1.1.0), encoded by HENFFC_09935 or HENFFC_09935 or HENFFC_08800.
- 3-Hydroxyoctodecanoyl-ACP ⇌ H2O + trans-Octodec-2-enoyl-ACP in the cytosol. trans-Octodec-2-enoyl-ACP hydro-lyase (EC 4.2.1.0), encoded by HENFFC_01770.
- NADH + H+ + trans-Octodec-2-enoyl-ACP → NAD + Octodecanoyl-ACP in the cytosol. trans-Octodec-2-enoyl-ACP:NAD+ oxidoreductase (A-specific) (EC 1.3.1.0), encoded by HENFFC_14730.
- 24 CDPglycerol + Diglucosyl-1,2 dianteisopentadecanoylglycerol ⇌ 24 CMP + 24 H+ + Anteisopentadecanoyllipoteichoic acid (n=24), linked, unsubstituted in the cytosol. anteisopentadecanoyl-lipoteichoic acid synthesis (n=24), linked, unsubstituted (EC 2.7.8.12), encoded by HENFFC_02755.
- NADPH + H+ + 9-methyl-3-oxo-decanoyl-ACP ⇌ NADP + 9-methyl-3-hydroxy-decanoyl-ACP in the cytosol. 9-methyl-3-oxo-decanoyl-ACP:NADP+ oxidoreductase (EC 1.1.1.0), encoded by HENFFC_09935.
- 24 CDPglycerol + Diglucosyl-1,2 dianteisoheptadecanoylglycerol ⇌ 24 CMP + 24 H+ + Anteisoheptadecanoyllipoteichoic acid (n=24), linked, unsubstituted in the cytosol. anteisoheptadecanoyl-lipoteichoic acid synthesis (n=24), linked, unsubstituted (EC 2.7.8.12), encoded by HENFFC_02755.
- 0.516638 dATP + 0.516638 dCTP + 0.516638 dGTP + 0.516638 TTP → DNA + 2.06655 PPi in the cytosol. DNA synthesis, encoded by HENFFC_12235 and HENFFC_00005 and HENFFC_06475 and HENFFC_07315 and HENFFC_07920 and HENFFC_06720 and (HENFFC_05300 or HENFFC_11640 or HENFFC_12730 or HENFFC_18880) and HENFFC_18350 and (HENFFC_00345 or HENFFC_00875 or HENFFC_01375 or HENFFC_04605 or HENFFC_05460 or HENFFC_05770 or HENFFC_08220 or HENFFC_08660 or HENFFC_09395 or HENFFC_12510) and HENFFC_09395 and HENFFC_01880 and HENFFC_02020 and HENFFC_18710.
- H2O + 2-Acyl-sn-glycero-3-phosphoethanolamine tetradec-7-enoyl → H+ + Glycerophosphoethanolamine + tetradecenoate in the cytosol. Lysophospholipase L2 (2-acylglycerophosphoethanolamine, n-C14:1) (EC 3.1.1.5), encoded by HENFFC_08830 or HENFFC_19810.
- ATP + CoA + fa1 → PPi + AMP + fa1coa in the cytosol. FACOAL140(ISO) (EC 6.2.1.3), encoded by HENFFC_00075 or HENFFC_06015 or HENFFC_06885 or HENFFC_17205 or HENFFC_17395.
- H2O + Phosphatidylglycerophosphate didodecanoyl → Phosphate + H+ + Phosphatidylglycerol didodecanoyl in the cytosol. phosphatidylglycerol phosphate phosphatase (n-C14:0) (EC 3.1.3.27), encoded by HENFFC_03555.
- H2O + Diisotetradecanoylphosphatidylglycerophosphate → Phosphate + H+ + Diisotetradecanoylphosphatidylglycerol in the cytosol. isotetradecanoyl-Phosphatidylglycerophosphate phosphohydrolase (EC 3.1.3.27), encoded by HENFFC_03555.
- CTP + 1,2-dihexadecanoyl-sn-glycerol 3-phosphate → PPi + H+ + CDP-1,2-dihexadecanoylglycerol in the cytosol. CDP-diacylglycerol synthetase (n-C16:0) (EC 2.7.7.41), encoded by HENFFC_09445.
- NADH + H+ + 9-methyl-trans-dec-2-enoyl-ACP → NAD + 9-methyl-decanoyl-ACP in the cytosol. 9-methyl-trans-dec-2-enoyl-ACP:NAD+ oxidoreductase (A-specific) (EC 1.3.1.0), encoded by HENFFC_14730.
- NADH + H+ + 4-methyl-trans-pent-2-enoyl-ACP → NAD + 4-methyl-pentanoyl-ACP in the cytosol. 4-methyl-trans-pent-2-enoyl-ACP:NAD+ oxidoreductase (A-specific) (EC 1.3.1.0), encoded by HENFFC_14730.
- NADH + H+ + 12-methyl-trans-tridec-2-enoyl-ACP → NAD + 12-methyl-tridecanoyl-ACP in the cytosol. 12-methyl-trans-tridec-2-enoyl-ACP:NAD+ oxidoreductase (A-specific) (EC 1.3.1.0), encoded by HENFFC_14730.
- H2O + Glycerone-phosphate → Phosphate + Glycerone in the cytosol. Glycerone phosphate phosphohydrolase (alkaline optimum) (EC 3.1.3.1, 3.1.3.2), encoded by HENFFC_02335 or HENFFC_05245 or HENFFC_15355 or HENFFC_19145.
- ATP + CoA + fa11 → PPi + AMP + fa11coa in the cytosol. FACOAL170(ISO) (EC 6.2.1.3), encoded by HENFFC_00075 or HENFFC_06015 or HENFFC_06885 or HENFFC_17205 or HENFFC_17395.
- 24 CDPglycerol + Diglucosyl-1,2 diisopentadecanoylglycerol ⇌ 24 CMP + 24 H+ + Isopentadecanoyllipoteichoic acid (n=24), linked, unsubstituted in the cytosol. isopentadecanoyl-lipoteichoic acid synthesis (n=24), linked, unsubstituted (EC 2.7.8.12), encoded by HENFFC_02755.
- H2O + H+ + L-2-Lysophosphatidylethanolamine → Glycerophosphoethanolamine + ocdca in the cytosol. Lysophospholipase L1 (2-acylglycerophosphoethanolamine, n-C18:0) (periplasm) (EC 3.1.1.5), encoded by HENFFC_08830 or HENFFC_19810.
- ATP + CoA + fa3 → PPi + AMP + fa3coa in the cytosol. FACOAL150(ISO) (EC 6.2.1.3), encoded by HENFFC_00075 or HENFFC_06015 or HENFFC_06885 or HENFFC_17205 or HENFFC_17395.
- CTP + 1,2-diisopentadecanoyl-sn-glycerol 3-phosphate → PPi + H+ + CDP-1,2-diisopentadecanoylglycerol in the cytosol. isopentadecanoyl-phosphatidate cytidylyltransferase (EC 2.7.7.41), encoded by HENFFC_09445.
- NAD + Dihydrolipoamide ⇌ NADH + H+ + Lipoamide in the cytosol. Dihydrolipoamide:NAD+ oxidoreductase (EC 1.8.1.4), encoded by HENFFC_16215 or HENFFC_07345 or HENFFC_04330.
- H2O + 2-tetradec-7-enoyl-sn-glycerol 3-phosphate → 2 H+ + Glycerol-3-phosphate + tetradecenoate in the cytosol. Lysophospholipase L2 (2-acylglycerophosphotidate, n-C14:1) (EC 3.1.1.5), encoded by HENFFC_08830 or HENFFC_19810.
- H2O + three disacharide linked murein units (tetrapeptide crosslinked tetrapeptide (A2pm->D-ala) & tetrapeptide corsslinked tetrapeptide (A2pm->D-ala)) (middle of chain) ⇌ three disacharide linked murein units (tetrapeptide crosslinked tetrapeptide (A2pm->D-ala), one uncrosslinked tetrapaptide) (middle of chain) in the cytosol. murein D,D-endopeptidase (murein4px4px4p) (periplasm), encoded by HENFFC_17020.
- NADPH + H+ + 6-methyl-3-oxo-heptanoyl-ACP ⇌ NADP + 6-methyl-3-hydroxy-heptanoyl-ACP in the cytosol. 6-methyl-3-oxo-heptanoyl-ACP:NADP+ oxidoreductase (EC 1.1.1.0), encoded by HENFFC_09935.
- NADH + H+ + 8-methyl-trans-non-2-enoyl-ACP → NAD + 8-methyl-nonanoyl-ACP in the cytosol. 8-methyl-trans-non-2-enoyl-ACP:NAD+ oxidoreductase (A-specific) (EC 1.3.1.0), encoded by HENFFC_14730.
- 24 CDPglycerol + Diglucosyl-1,2 dimyristoylglycerol ⇌ 24 CMP + 24 H+ + Myristoyllipoteichoic acid (n=24), linked, unsubstituted in the cytosol. myristoyl-lipoteichoic acid synthesis (n=24), linked, unsubstituted (EC 2.7.8.12), encoded by HENFFC_02755.
- ATP + NH3 + Undecaprenyl-diphospho-N-acetylmuramoyl--N-acetylglucosamine-L-ala-D-glu-meso-2-6-diaminopimeloyl-D-ala-D-ala → ADP + Phosphate + H+ + Undecaprenyl-diphospho-N-acetylmuramoyl-(N-acetylglucosamine)-L-alanyl-D-glutaminyl-meso-2,6-diaminopimeloyl-D-alanyl-D-alanine in the cytosol. Undecaprenyl-diphospho-N-acetylmuramoyl-(N-acetylglucosamine)- (EC 6.3.1.2), encoded by HENFFC_11155.
- Undecaprenyl-diphospho-N-acetylmuramoyl--N-acetylglucosamine-L-ala-D-glu-meso-2-6-diaminopimeloyl-D-ala-D-ala + Peptidoglycan polymer (n-1 subunits) ⇌ Bactoprenyl diphosphate + Peptidoglycan polymer (n subunits) in the cytosol. Peptidoglycan subunit synthesis, encoded by HENFFC_03400.
- 45 CDPglycerol + N-Acetyl-beta-D-mannosaminyl-1,4-N-acetyl-D- glucosaminyldiphosphoundecaprenol ⇌ 45 CMP + 45 H+ + Prenol-45n teichoic acid in the cytosol. CDP-glycerol:poly(glycerophosphate) glycerophosphotransferase (EC 2.7.8.12), encoded by HENFFC_02755.
- 0.400316 CTP + 0.645033 GTP + 0.432248 UTP + 0.524271 ATP → mRNA + 2.00187 PPi in the cytosol. mRNA synthesis, encoded by HENFFC_03015 and HENFFC_13220 and HENFFC_12970 and (HENFFC_19770 or HENFFC_19775) and HENFFC_18535 and HENFFC_18340 and HENFFC_16735 and HENFFC_16345.
- (R)-3-hydroxy-cis-myristol-7-eoyl-[acyl-carrier protein] ⇌ H2O + trans-3-cis-7-myristoleoyl-[acyl-carrier protein] in the cytosol. 3-hydroxyacyl-[acyl-carrier-protein] dehydratase (n-C14:1) (EC 4.2.1.61), encoded by HENFFC_01770.
- NADPH + H+ + 8-methyl-3-oxo-decanoyl-ACP ⇌ NADP + 8-methyl-3-hydroxy-decanoyl-ACP in the cytosol. 8-methyl-3-oxo-decanoyl-ACP:NADP+ oxidoreductase (EC 1.1.1.0), encoded by HENFFC_09935.
- 24 CDPglycerol + Diglucosyl-1,2 dipalmitoylglycerol ⇌ 24 CMP + 24 H+ + Palmitoyllipoteichoic acid (n=24), linked, unsubstituted in the cytosol. palmitoyl-lipoteichoic acid synthesis (n=24), linked, unsubstituted (EC 2.7.8.12), encoded by HENFFC_02755.
- NADPH + H+ + 4-methyl-3-oxo-hexanoyl-ACP ⇌ NADP + 4-methyl-3-hydroxy-hexanoyl-ACP in the cytosol. 4-methyl-3-oxo-hexanoyl-ACP:NADP+ oxidoreductase (EC 1.1.1.0), encoded by HENFFC_09935.
- 4-methyl-3-hydroxy-hexanoyl-ACP ⇌ H2O + 4-methyl-trans-hex-2-enoyl-ACP in the cytosol. 4-methyl-3-hydroxy-hexanoyl-ACP hydro-lyase (EC 4.2.1.0), encoded by HENFFC_01770.
- NADH + H+ + 4-methyl-trans-hex-2-enoyl-ACP → NAD + 4-methyl-hexanoyl-ACP in the cytosol. 4-methyl-trans-hex-2-enoyl-ACP:NAD+ oxidoreductase (A-specific) (EC 1.3.1.0), encoded by HENFFC_14730.
- H2O + Phosphatidylglycerophosphate dihexadecanoyl → Phosphate + H+ + Phosphatidylglycerol dihexadecanoyl in the cytosol. phosphatidylglycerol phosphate phosphatase (n-C16:0) (EC 3.1.3.27), encoded by HENFFC_03555.
- H2O + Phosphatidylglycerophosphate dioctadec-11-enoyl → Phosphate + H+ + Phosphatidylglycerol dioctadec-11-enoyl in the cytosol. phosphatidylglycerol phosphate phosphatase (n-C18:1) (EC 3.1.3.27), encoded by HENFFC_03555.
- NADP + Protein dithiol ⇌ NADPH + H+ + Protein disulfide in the cytosol. protein-dithiol:NADP+ oxidoreductase (EC 1.8.1.8), encoded by HENFFC_12105.
- H2O + Cystathionine → NH3 + Pyruvate + Homocysteine in the cytosol. Cystathionine L-homocysteine-lyase (deaminating) (EC 4.4.1.8), encoded by HENFFC_06160 or HENFFC_13070.
- Pyruvate + UTP → UDP + Phosphoenolpyruvate + H+ in the cytosol. UTP:pyruvate 2-O-phosphotransferase (EC 2.7.1.40), encoded by HENFFC_14385.
- Pyruvate + CTP → Phosphoenolpyruvate + H+ + CDP in the cytosol. CTP:pyruvate 2-O-phosphotransferase (EC 2.7.1.40), encoded by HENFFC_14385.
- H2O + Diisopentadecanoylphosphatidylglycerophosphate → Phosphate + H+ + Diisopentadecanoylphosphatidylglycerol in the cytosol. isopentadecanoyl-Phosphatidylglycerophosphate phosphohydrolase (EC 3.1.3.27), encoded by HENFFC_03555.
- H2O + NAD + AIR ⇌ NADH + 2 Formate + 4 H+ + 4-Amino-5-phosphomethyl-2-methylpyrimidine in the cytosol. 4-amino-2-methyl-5-phosphomethylpyrimidine synthetase, encoded by HENFFC_06230.
- S-Adenosyl-L-methionine + 2 H+ + Cobalt-precorrin 2 ⇌ S-Adenosyl-homocysteine + Cobalt-precorrin 3 in the cytosol. Cobalt-precorrin-2 C(20)-methyltransferase (EC 2.1.1.151), encoded by HENFFC_05965.
- CTP + 1,2-diisoheptadecanoyl-sn-glycerol 3-phosphate → PPi + H+ + CDP-1,2-diisoheptadecanoylglycerol in the cytosol. isoheptadecanoyl-phosphatidate cytidylyltransferase (EC 2.7.7.41), encoded by HENFFC_09445.
- NADPH + H+ + 10-methyl-3-oxo-dodecanoyl-ACP ⇌ NADP + 10-methyl-3-hydroxy-dodecanoyl-ACP in the cytosol. 10-methyl-3-oxo-dodecanoyl-ACP:NADP+ oxidoreductase (EC 1.1.1.0), encoded by HENFFC_09935.
- 10-methyl-3-hydroxy-dodecanoyl-ACP ⇌ H2O + 10-methyl-trans-dodec-2-enoyl-ACP in the cytosol. 10-methyl-3-hydroxy-dodecanoyl-ACP hydro-lyase (EC 4.2.1.0), encoded by HENFFC_01770.
- NADH + H+ + 10-methyl-trans-dodec-2-enoyl-ACP → NAD + 10-methyl-dodecanoyl-ACP in the cytosol. 10-methyl-trans-dodec-2-enoyl-ACP:NAD+ oxidoreductase (A-specific) (EC 1.3.1.0), encoded by HENFFC_14730.
- NADPH + H+ + 12-methyl-3-oxo-tridecanoyl-ACP ⇌ NADP + 12-methyl-3-hydroxy-tridecanoyl-ACP in the cytosol. 12-methyl-3-oxo-tridecanoyl-ACP:NADP+ oxidoreductase (EC 1.1.1.0), encoded by HENFFC_09935.
- ATP + PPi + H+ ⇌ ADP + Triphosphate in the cytosol. polyphosphate kinase (EC 2.7.4.1), encoded by HENFFC_13130.
- AMP + Triphosphate ⇌ ADP + PPi in the cytosol. adenylate kinase (Inorganic triphosphate), encoded by HENFFC_10280.
- 2 ATP + Reduced-Flavoproteins + 2 Cbi(II) ⇌ 3 H+ + 2 Triphosphate + 2 Adenosyl cobinamide + Oxidized-Flavoproteins in the cytosol. [c0] (EC 2.5.1.17), encoded by HENFFC_08875 or HENFFC_15115 or HENFFC_08875.
- H2O + TTP → PPi + 2 H+ + dTMP in the cytosol. Nucleoside triphosphate pyrophosphorylase (dttp) (EC 3.6.1.-), encoded by HENFFC_12110.
- H2O2 + 2 H+ + 2 Cytochrome c2+ ⇌ 2 H2O + 2 Cytochrome c3+ in the cytosol. Ferrocytochrome-c:hydrogen-peroxide oxidoreductase (EC 1.11.1.5), encoded by HENFFC_05805.
- NAD + 4-(Phosphonooxy)-threonine → NADH + CO2 + 3-Amino-2-oxopropyl phosphate in the cytosol. 4-(phosphonooxy)threonine:NAD oxidoreductase (EC 1.1.1.262), encoded by HENFFC_02390.
- Isopentenyldiphosphate + trans,trans,cis-Geranylgeranyl diphosphate → PPi + H+ + ditrans,dicis-Pentaprenyl diphosphate in the cytosol. trans,trans,cis-geranylgeranyl-diphosphate:isopentenyl-diphosphategeranylgeranylcistransferase (EC 2.5.1.-, 2.5.1.31), encoded by HENFFC_19275.
- Isopentenyldiphosphate + ditrans,dicis-Pentaprenyl diphosphate → PPi + H+ + ditrans,tricis-Hexaprenyl diphosphate in the cytosol. ditrans,dicis-pentaprenyl-diphosphate:isopentenyl-diphosphatepentaprenylcistransferase (EC 2.5.1.-, 2.5.1.31), encoded by HENFFC_19275.
- Isopentenyldiphosphate + ditrans,tricis-Hexaprenyl diphosphate → PPi + H+ + ditrans,tetracis-Heptaprenyl diphosphate in the cytosol. ditrans,tricis-hexaprenyl-diphosphate:isopentenyl-diphosphatehexaprenylcistransferase (EC 2.5.1.-, 2.5.1.31), encoded by HENFFC_19275.
- Isopentenyldiphosphate + ditrans,tetracis-Heptaprenyl diphosphate → PPi + H+ + ditrans,pentacis-Octaprenyl diphosphate in the cytosol. ditrans,tetracis-heptaprenyl-diphosphate:isopentenyl-diphosphateheptaprenylcistransferase (EC 2.5.1.-, 2.5.1.31), encoded by HENFFC_19275.
- Isopentenyldiphosphate + ditrans,pentacis-Octaprenyl diphosphate → PPi + H+ + ditrans,hexacis-Nonaprenyl diphosphate in the cytosol. ditrans,pentacis-octaprenyl-diphosphate:isopentenyl-diphosphateoctaprenylcistransferase (EC 2.5.1.-, 2.5.1.31), encoded by HENFFC_19275.
- Isopentenyldiphosphate + ditrans,hexacis-Nonaprenyl diphosphate → PPi + H+ + all trans Decaprenyl diphosphate in the cytosol. ditrans,hexacis-nonaprenyl-diphosphate:isopentenyl-diphosphatenonaprenylcistransferase (EC 2.5.1.-, 2.5.1.31), encoded by HENFFC_19275.
- Isopentenyldiphosphate + all trans Decaprenyl diphosphate → PPi + H+ + Bactoprenyl diphosphate in the cytosol. di-trans,poly-cis-decaprenyl-diphosphate:isopentenyl-diphosphate undecaprenylcistransferase (EC 2.5.1.-, 2.5.1.31), encoded by HENFFC_19275.
- L-Lactate + DsrC-disulfide-form → DsrC-L-Cysteine + Pyruvate in the cytosol. sul00008_c, encoded by HENFFC_07960 and HENFFC_07955.
- H2O + 5-Hydroxyisourate → CO2 + H+ + (R)-Allantoin in the cytosol. rxn04132, no gene assigned.
- H2O + ATP + H+ → NH3 + ITP in the cytosol. ATP aminohydrolase (EC 3.5.4.18), no gene assigned.
- H2O + 5-Hydroxyisourate → CO2 + H+ + Allantoin in the cytosol. rxn04133, no gene assigned.
- NH3 + Glyoxalate → H2O + Iminoglycine in the cytosol. RXN-13329, no gene assigned.
- Enterobactin + fe3 ⇌ Fe-enterochlin in the extracellular. enterobactin Fe(III) binding (spontaneous), no gene assigned.
- NADH + H+ + 2-C-methyl-D-erythritol2-4-cyclodiphosphate → H2O + NAD + 1-Hydroxy-2-methyl-2-butenyl 4-diphosphate in the cytosol. 2C-methyl-D-erythritol 2,4 cyclodiphosphate dehydratase, no gene assigned.
- ATP + H2CO3 + AIR → ADP + Phosphate + H+ + 5'-Phosphoribosyl-4-carboxy-5-aminoimidazole in the cytosol. NCAIR synthetase and NCAIR mutase, no gene assigned.
- NADH + H+ + 2-(sulfomethyl)thiazolidine-4-carboxylic acid → NAD + sulfoethylcysteine in the cytosol. sulfoethylcysteine synthase, no gene assigned.
- H2O + 2 NADP + p-hydroxyphenylpyruvate + 4--1-D-Ribitylamino-5-aminouracil → 7,8-didemethyl-8-hydroxy-5-deazariboflavin + 2 NADPH + NH3 + 2 H+ + Oxalate in the cytosol. 7,8-didemethyl-8-hydroxy-5-deazariboflavin synthetase, no gene assigned.
- Glycerate + Pimeloyl-CoA → 2-oxooctanedioic acid + H2O + Acetyl-CoA in the cytosol. alpha-ketosubmerate:CoA ligase, no gene assigned.
- Acetyl-CoA + Spermidine → CoA + H+ + N8-Acetylspermidine in the cytosol. Spermidine acetyltransferase (N8) (EC 2.3.1.57), encoded by HENFFC_07625.
- Acetyl-CoA + Carboxybiotin-carboxyl-carrier protein → Malonyl-CoA + Holo-[carboxylase] in the cytosol. Acetyl-CoA:carbon-dioxide ligase (ADP-forming) (EC 6.4.1.2), encoded by (HENFFC_03275 or HENFFC_17875) and (HENFFC_03275 or HENFFC_17875).
- ATP + H2CO3 + Holo-[carboxylase] → ADP + Phosphate + H+ + Carboxybiotin-carboxyl-carrier protein in the cytosol. biotin-carboxyl-carrier-protein:carbon-dioxide ligase (ADP-forming) (EC 6.3.4.14), encoded by HENFFC_17870 and HENFFC_17865.
- Acetyl-CoA + Maltose → CoA + Acetyl-maltose in the cytosol. Acetyl-CoA:maltose O-acetyltransferase (EC 2.3.1.79), encoded by HENFFC_06175.
- H+ + 2-oxooctanedioic acid → CO2 + 7-oxoheptanoic acid in the cytosol. alpha-ketosubmerate decarboxylase, no gene assigned.
- GTP + L-Lactate → GDP + H+ + 2-phospho-L-lactate in the cytosol. 2-phospho-L-lactate synthase, no gene assigned.
- 2-phospho-L-lactate + GTP → lactyl-(2)-diphospho-(5')-guanosine + PPi in the cytosol. LPPG synthetase, no gene assigned.
- NADH + H+ + Menaquinone 8 → NAD + Menaquinol 8 in the cytosol. NADH dehydrogenase (menaquinone-8 & 0 protons) (EC 1.6.5.3), encoded by HENFFC_00090.
- Fumarate + Menaquinol 8 ⇌ Succinate + Menaquinone 8 in the cytosol. fumarate reductase (EC 1.3.99.1), encoded by HENFFC_15035 and HENFFC_15040.
- Fumarate + 2-Demethylmenaquinol 8 ⇌ Succinate + 2-Demethylmenaquinone 8 in the cytosol. fumarate reductase (EC 1.3.99.1), encoded by HENFFC_15035 and HENFFC_15040.
- NADH + H+ + 2-Demethylmenaquinone 8 → NAD + 2-Demethylmenaquinol 8 in the cytosol. quinone reductase (EC 1.6.5.2, 1.6.5.3), encoded by HENFFC_00090.
- S-Dihydroorotate + Menaquinone 8 → Orotate + Menaquinol 8 in the cytosol. dihydroorotic acid (menaquinone-8) (EC 1.3.3.1), encoded by HENFFC_06710.